Porphyrin and chlorophyll metabolism in Lactiplantibacillus plantarum WCFS1
Subsystem of model_Lplantarum_diamond_auto (BioSystemsUM/merlinv4_paper), a genome-scale metabolic model of Lactiplantibacillus plantarum WCFS1. It holds 4 reactions and 3 genes.

reaction | equation | compartment | EC | gene rule | PMID
tRNA(Glu) + L-Glutamate + ATP <=> L-Glutamyl-tRNA(Glu) + Diphosphate + AMP | L-Glutamate + ATP + tRNA(Glu) ⇌ Diphosphate + L-Glutamyl-tRNA(Glu) + AMP | inside | 6.1.1.17, 6.1.1.24 | lp_0609 | -
N1-(5-Phospho-alpha-D-ribosyl)-5,6-dimethylbenzimidazole + H2O <=> alpha-Ribazole + Orthophosphate | H2O + N1-(5-Phospho-alpha-D-ribosyl)-5,6-dimethylbenzimidazole ⇌ alpha-Ribazole + Orthophosphate | inside | 3.1.3.73 | lp_0971 | -
Hydroxymethylbilane <=> Uroporphyrinogen I + H2O | Hydroxymethylbilane ⇌ H2O + Uroporphyrinogen I | inside | - | - | -
Fe-coproporphyrin III + 2 H+ <=> Coproporphyrin III + Fe2+ | 2 H+ + Fe-coproporphyrin III ⇌ Coproporphyrin III + Fe2+ | inside | 4.99.1.9 | lp_1296 | -